Metabolic pathways - Anoxybacteroides amylolyticum (part 6 of 7)
KEGG pathway aamy01100
Organism: Anoxybacteroides amylolyticum (Prokaryotes > Bacteria > Bacilli > Anoxybacteroides)
Derived from the reference map by orthology, which does not show that the pathway is active here.

Further reactions
  (S)-Methylmalonate semialdehyde <=> L-3-Aminoisobutanoate. L-3-Aminoisobutanoate + 2-Oxoglutarate <=> (S)-Methylmalonate semialdehyde + L-Glutamate (R04188, EC 2.6.1.22). Catalysed by 4-aminobutyrate aminotransferase / (S)-3-amino-2-methylpropionate transaminase / 5-aminovalerate transaminase: gabT.
  2-Methylpropanoyl-CoA <=> [Dihydrolipoyllysine-residue (2-methylpropanoyl)transferase] S-(2-methylpropanoyl)dihydrolipoyllysine. 2-Methylpropanoyl-CoA + Enzyme N6-(dihydrolipoyl)lysine <=> CoA + [Dihydrolipoyllysine-residue (2-methylpropanoyl)transferase] S-(2-methylpropanoyl)dihydrolipoyllysine (R02662, EC 2.3.1.168). Catalysed by 2-oxoisovalerate dehydrogenase E2 component (dihydrolipoyl transacylase): GFC30_1775, GFC30_2565.
  L-Phenylalanine <=> Phenylpyruvate. L-Phenylalanine + H2O + NAD+ <=> Phenylpyruvate + Ammonia + NADH + H+ (R00688, EC 1.4.1.20). Catalysed by phenylalanine dehydrogenase: pdh (GFC30_1772).
  L-Phenylalanine <=> Phenylpyruvate. L-Phenylalanine + H2O + Oxygen <=> Phenylpyruvate + Ammonia + Hydrogen peroxide (R00689, EC 1.4.3.2). Catalysed by L-amino-acid oxidase: GFC30_2310.
  L-Tyrosine <=> 3-(4-Hydroxyphenyl)pyruvate. L-Tyrosine + H2O + NAD+ <=> 3-(4-Hydroxyphenyl)pyruvate + Ammonia + NADH + H+ (R09830, EC 1.4.1.20). Catalysed by phenylalanine dehydrogenase: pdh.
  4-Hydroxyphenylacetate <=> 3,4-Dihydroxyphenylacetate. 4-Hydroxyphenylacetate + Oxygen + NADH + H+ <=> 3,4-Dihydroxyphenylacetate + NAD+ + H2O (R02698, EC 1.14.14.9). Catalysed by 4-hydroxyphenylacetate 3-monooxygenase: hpaB (GFC30_1755).
  Itaconate <=> Itaconyl-CoA. ATP + Itaconate + CoA <=> ADP + Orthophosphate + Itaconyl-CoA (R02404, EC 6.2.1.5). Catalysed by succinyl-CoA synthetase alpha subunit: sucD; succinyl-CoA synthetase beta subunit: sucC.
  Glycerone phosphate <=> Methylglyoxal. Glycerone phosphate <=> Methylglyoxal + Orthophosphate (R01016, EC 4.2.3.3). Catalysed by methylglyoxal synthase: mgsA (GFC30_2378).
  GTP <=> Guanosine 3'-diphosphate 5'-triphosphate. ATP + GTP <=> AMP + Guanosine 3'-diphosphate 5'-triphosphate (R00429, EC 2.7.6.5). Catalysed by GTP diphosphokinase / guanosine-3',5'-bis(diphosphate) 3'-diphosphatase: GFC30_2832; GTP pyrophosphokinase: GFC30_1165.
  Guanosine 3'-diphosphate 5'-triphosphate <=> Guanosine 3',5'-bis(diphosphate). Guanosine 3'-diphosphate 5'-triphosphate + H2O <=> Guanosine 3',5'-bis(diphosphate) + Orthophosphate (R03409, EC 3.6.1.11, 3.6.1.40). Catalysed by exopolyphosphatase / guanosine-5'-triphosphate,3'-diphosphate pyrophosphatase: GFC30_1335.
  Guanosine 3',5'-bis(diphosphate) <=> GDP. Guanosine 3',5'-bis(diphosphate) + H2O <=> GDP + Diphosphate (R00336, EC 3.1.7.2). Catalysed by GTP diphosphokinase / guanosine-3',5'-bis(diphosphate) 3'-diphosphatase: GFC30_2832.
  GDP <=> GTP. GTP + Pyruvate <=> GDP + Phosphoenolpyruvate (R00430, EC 2.7.1.40). Catalysed by pyruvate kinase: pyk, GFC30_593.
  3',5'-Cyclic GMP <=> GMP. 3',5'-Cyclic GMP + H2O <=> GMP (R01234, EC 3.1.4.17). Catalysed by 3',5'-cyclic-nucleotide phosphodiesterase: nrnB (GFC30_2054).
  Guanine <=> GMP. GMP + Diphosphate <=> Guanine + 5-Phospho-alpha-D-ribose 1-diphosphate (R01229, EC 2.4.2.8). Catalysed by hypoxanthine phosphoribosyltransferase: hpt (GFC30_123).
  Xanthine <=> Xanthosine 5'-phosphate. Xanthosine 5'-phosphate + Diphosphate <=> Xanthine + 5-Phospho-alpha-D-ribose 1-diphosphate (R02142, EC 2.4.2.8). Catalysed by hypoxanthine phosphoribosyltransferase: hpt.
  Xanthosine <=> Xanthine. Xanthosine + Orthophosphate <=> Xanthine + alpha-D-Ribose 1-phosphate (R02297, EC 2.4.2.1). Catalysed by purine-nucleoside phosphorylase: GFC30_2510; purine-nucleoside phosphorylase: deoD.
  dGTP <=> dGMP. dGTP + H2O <=> dGMP + Diphosphate (R01855, EC 3.6.1.-). Catalysed by XTP/dITP diphosphohydrolase: rdgB (GFC30_2930).
  dGTP <=> Deoxyguanosine. dGTP + H2O <=> Deoxyguanosine + Triphosphate (R01856, EC 3.1.5.1). Catalysed by dGTPase: dgt (GFC30_755).
  Deoxyguanosine <=> dGMP. ATP + Deoxyguanosine <=> ADP + dGMP (R01967, EC 2.7.1.113). Catalysed by deoxyguanosine kinase: GFC30_182.
  Deoxyguanosine <=> Guanine. Deoxyguanosine + Orthophosphate <=> Guanine + 2-Deoxy-D-ribose 1-phosphate (R01969, EC 2.4.2.1). Catalysed by purine-nucleoside phosphorylase: GFC30_2510; purine-nucleoside phosphorylase: deoD.
  Dihydrofolate <=> Folate. Dihydrofolate + NAD+ <=> Folate + NADH + H+ (R02235, EC 1.5.1.3). Catalysed by dihydrofolate reductase: dfrA.
  Folate <=> Tetrahydrofolate. Tetrahydrofolate + 2 NAD+ <=> Folate + 2 NADH + 2 H+ (R00937, EC 1.5.1.3). Catalysed by dihydrofolate reductase: dfrA.
  Tetrahydrofolate <=> 10-Formyltetrahydrofolate. 10-Formyltetrahydrofolate + H2O <=> Formate + Tetrahydrofolate (R00944, EC 3.5.1.10). Catalysed by formyltetrahydrofolate deformylase: purU (GFC30_2058).
  Folinic acid <=> 5,10-Methenyltetrahydrofolate. ATP + Folinic acid + H+ <=> ADP + Orthophosphate + 5,10-Methenyltetrahydrofolate (R02301, EC 6.3.3.2). Catalysed by 5-formyltetrahydrofolate cyclo-ligase: GFC30_2645.
  Tetrahydrofolate <=> 10-Formyltetrahydrofolate. L-Methionyl-tRNA + 10-Formyltetrahydrofolate <=> Tetrahydrofolate + N-Formylmethionyl-tRNA (R03940, EC 2.1.2.9). Catalysed by methionyl-tRNA formyltransferase: fmt (GFC30_1466), GFC30_518.
  Tetrahydrofolate <=> 5,10-Methenyltetrahydrofolate. 5'-Phosphoribosylglycinamide + 5,10-Methenyltetrahydrofolate + H2O <=> 5'-Phosphoribosyl-N-formylglycinamide + Tetrahydrofolate (R04326, EC 2.1.2.2). Catalysed by phosphoribosylglycinamide formyltransferase 1: purN.
  Folate <=> Tetrahydrofolate. Tetrahydrofolate + 2 NADP+ <=> Folate + 2 NADPH + 2 H+ (R00940, EC 1.5.1.3). Catalysed by dihydrofolate reductase: dfrA.
  Dihydrofolate <=> Folate. Dihydrofolate + NADP+ <=> Folate + NADPH + H+ (R02236, EC 1.5.1.3). Catalysed by dihydrofolate reductase: dfrA.
  L-Methionine <=> 4-Methylthio-2-oxobutanoic acid. L-Methionine + H2O + Oxygen <=> 4-Methylthio-2-oxobutanoic acid + Ammonia + Hydrogen peroxide (R00648, EC 1.4.3.2). Catalysed by L-amino-acid oxidase: GFC30_2310.
  L-Methionine <=> Methanethiol. O-Acetyl-L-homoserine + Methanethiol <=> L-Methionine + Acetate (R00651, EC 2.5.1.49). Catalysed by O-acetylhomoserine (thiol)-lyase: GFC30_611.
  Thiosulfate <=> Sulfite. Thiosulfate + Cyanide ion <=> Sulfite + Thiocyanate (R01931, EC 2.8.1.1). Catalysed by thiosulfate/3-mercaptopyruvate sulfurtransferase: GFC30_1838.
  Adenosine <=> Adenine. Adenosine + Orthophosphate <=> Adenine + alpha-D-Ribose 1-phosphate (R01561, EC 2.4.2.1). Catalysed by purine-nucleoside phosphorylase: GFC30_2510; purine-nucleoside phosphorylase: deoD; purine-nucleoside/S-methyl-5'-thioadenosine phosphorylase / adenosine deaminase: GFC30_1432.
  AMP <=> Adenine. AMP + Diphosphate <=> Adenine + 5-Phospho-alpha-D-ribose 1-diphosphate (R00190, EC 2.4.2.7). Catalysed by adenine phosphoribosyltransferase: apt (GFC30_2833).
  3',5'-Cyclic AMP <=> AMP. 3',5'-Cyclic AMP + H2O <=> AMP (R00191, EC 3.1.4.17). Catalysed by 3',5'-cyclic-nucleotide phosphodiesterase: nrnB.
  dATP <=> dADP. dATP + Pyruvate <=> dADP + Phosphoenolpyruvate (R01138, EC 2.7.1.40). Catalysed by pyruvate kinase: pyk, GFC30_593.
  dADP <=> dAMP. ATP + dAMP <=> ADP + dADP (R01547, EC 2.7.4.3). Catalysed by adenylate kinase: adk.
  Deoxyadenosine <=> Adenine. Deoxyadenosine + Orthophosphate <=> Adenine + 2-Deoxy-D-ribose 1-phosphate (R02557, EC 2.4.2.1). Catalysed by purine-nucleoside phosphorylase: GFC30_2510; purine-nucleoside phosphorylase: deoD.
  dAMP <=> Deoxyadenosine. ATP + Deoxyadenosine <=> ADP + dAMP (R02089, EC 2.7.1.76). Catalysed by deoxyadenosine/deoxycytidine kinase: GFC30_183.
  L-Methionine <=> Methanethiol. L-Methionine + H2O <=> Methanethiol + Ammonia + 2-Oxobutanoate (R00654, EC 4.4.1.11). Catalysed by methionine-gamma-lyase: megL (GFC30_1746).
  L-Methionine <=> L-Methionine S-oxide. L-Methionine + Thioredoxin disulfide + H2O <=> L-Methionine S-oxide + Thioredoxin (R02025, EC 1.8.4.14). Catalysed by L-methionine (R)-S-oxide reductase: GFC30_3091.
  Cob(I)yrinate a,c diamide <=> Adenosyl cobyrinate a,c diamide. Cob(I)yrinate a,c diamide + ATP <=> Adenosyl cobyrinate a,c diamide + Triphosphate (R05220, EC 2.5.1.17). Catalysed by cob(I)alamin adenosyltransferase: yvqK; cob(I)alamin adenosyltransferase: cobO.
  1-(5'-Phosphoribosyl)-5-amino-4-imidazolecarboxamide <=> 5-Amino-4-imidazolecarboxyamide. 1-(5'-Phosphoribosyl)-5-amino-4-imidazolecarboxamide + Diphosphate <=> 5-Amino-4-imidazolecarboxyamide + 5-Phospho-alpha-D-ribose 1-diphosphate (R04378, EC 2.4.2.7). Catalysed by adenine phosphoribosyltransferase: apt.
  Hypoxanthine <=> Adenine. Adenine + H2O <=> Hypoxanthine + Ammonia (R01244, EC 3.5.4.2). Catalysed by adenine deaminase: GFC30_708, ade (GFC30_719).
  Hypoxanthine <=> Deoxyinosine. Deoxyinosine + Orthophosphate <=> Hypoxanthine + 2-Deoxy-D-ribose 1-phosphate (R02748, EC 2.4.2.1). Catalysed by purine-nucleoside phosphorylase: GFC30_2510; purine-nucleoside phosphorylase: deoD.
  IMP <=> Hypoxanthine. IMP + Diphosphate <=> Hypoxanthine + 5-Phospho-alpha-D-ribose 1-diphosphate (R01132, EC 2.4.2.8). Catalysed by hypoxanthine phosphoribosyltransferase: hpt.
  Dimethylallyl diphosphate <=> tRNA containing 6-isopentenyladenosine. Dimethylallyl diphosphate + tRNA adenine <=> Diphosphate + tRNA containing 6-isopentenyladenosine (R01122, EC 2.5.1.75). Catalysed by tRNA dimethylallyltransferase: miaA (GFC30_1606).
  3-Methyl-2-oxobutanoic acid <=> L-Valine. L-Valine + H2O + NAD+ <=> 3-Methyl-2-oxobutanoic acid + Ammonia + NADH + H+ (R01434, EC 1.4.1.9). Catalysed by leucine dehydrogenase: ldh (GFC30_2570).
  3-Methyl-2-oxobutanoic acid <=> [Dihydrolipoyllysine-residue (2-methylpropanoyl)transferase] S-(2-methylpropanoyl)dihydrolipoyllysine. 3-Methyl-2-oxobutanoic acid + Enzyme N6-(lipoyl)lysine <=> [Dihydrolipoyllysine-residue (2-methylpropanoyl)transferase] S-(2-methylpropanoyl)dihydrolipoyllysine + CO2 (R01701, EC 1.2.4.4). Catalysed by 2-oxoisovalerate dehydrogenase E1 component subunit alpha: pdhA, GFC30_2567; 2-oxoisovalerate dehydrogenase E1 component subunit beta: GFC30_1774, bfmBAB.
  2-Oxobutanoate <=> Propanoyl-CoA. 2-Oxobutanoate + CoA <=> Propanoyl-CoA + Formate (R06987, EC 2.3.1.54). Catalysed by formate C-acetyltransferase: pflB.
  2-Oxobutanoate <=> 2-(alpha-Hydroxypropyl)thiamine diphosphate. 2-Oxobutanoate + Thiamin diphosphate <=> 2-(alpha-Hydroxypropyl)thiamine diphosphate + CO2 (R10996, EC 1.2.4.4). Catalysed by 2-oxoisovalerate dehydrogenase E1 component subunit alpha: pdhA, GFC30_2567; 2-oxoisovalerate dehydrogenase E1 component subunit beta: GFC30_1774, bfmBAB.
  2-(alpha-Hydroxypropyl)thiamine diphosphate <=> Enzyme N6-(S-propyldihydrolipoyl)lysine. 2-(alpha-Hydroxypropyl)thiamine diphosphate + Enzyme N6-(lipoyl)lysine <=> Enzyme N6-(S-propyldihydrolipoyl)lysine + Thiamin diphosphate (R10997, EC 1.2.4.4). Catalysed by 2-oxoisovalerate dehydrogenase E1 component subunit alpha: pdhA, GFC30_2567; 2-oxoisovalerate dehydrogenase E1 component subunit beta: GFC30_1774, bfmBAB.
  (S)-3-Methyl-2-oxopentanoic acid <=> L-Isoleucine. L-Isoleucine + NAD+ + H2O <=> (S)-3-Methyl-2-oxopentanoic acid + Ammonia + NADH + H+ (R02196, EC 1.4.1.9). Catalysed by leucine dehydrogenase: ldh.
  (S)-3-Methyl-2-oxopentanoic acid <=> [Dihydrolipoyllysine-residue (2-methylpropanoyl)transferase] S-(2-methylbutanoyl)dihydrolipoyllysine. (S)-3-Methyl-2-oxopentanoic acid + Enzyme N6-(lipoyl)lysine <=> [Dihydrolipoyllysine-residue (2-methylpropanoyl)transferase] S-(2-methylbutanoyl)dihydrolipoyllysine + CO2 (R04225, EC 1.2.4.4). Catalysed by 2-oxoisovalerate dehydrogenase E1 component subunit alpha: pdhA, GFC30_2567; 2-oxoisovalerate dehydrogenase E1 component subunit beta: GFC30_1774, bfmBAB.
  (S)-2-Methylbutanoyl-CoA <=> [Dihydrolipoyllysine-residue (2-methylpropanoyl)transferase] S-(2-methylbutanoyl)dihydrolipoyllysine. (S)-2-Methylbutanoyl-CoA + Enzyme N6-(dihydrolipoyl)lysine <=> CoA + [Dihydrolipoyllysine-residue (2-methylpropanoyl)transferase] S-(2-methylbutanoyl)dihydrolipoyllysine (R03174, EC 2.3.1.168). Catalysed by 2-oxoisovalerate dehydrogenase E2 component (dihydrolipoyl transacylase): GFC30_1775, GFC30_2565.
  D-Fructose <=> D-Fructose 6-phosphate. ATP + D-Fructose <=> ADP + D-Fructose 6-phosphate (R00760, EC 2.7.1.4). Catalysed by fructokinase: GFC30_421.
  D-Fructose 1-phosphate <=> Glycerone phosphate. D-Fructose 1-phosphate <=> Glycerone phosphate + D-Glyceraldehyde (R02568, EC 4.1.2.13). Catalysed by fructose-bisphosphate aldolase, class II: fba.
  D-Fructose 1-phosphate <=> D-Fructose 1,6-bisphosphate. ATP + D-Fructose 1-phosphate <=> ADP + D-Fructose 1,6-bisphosphate (R13203, EC 2.7.1.56). Catalysed by 1-phosphofructokinase: pfkB (GFC30_2141).
  D-Fructose <=> D-Fructose 1-phosphate. Protein N(pi)-phospho-L-histidine + D-Fructose <=> Protein histidine + D-Fructose 1-phosphate (R03232, EC 2.7.1.202). Catalysed by fructose PTS system EIIBC or EIIC component: fruA (GFC30_2140).
  alpha-D-Glucose <=> beta-D-Glucose (R01602, EC 5.1.3.3). Catalysed by aldose 1-epimerase: GFC30_2160.
  beta-D-Glucose <=> beta-D-Glucose 6-phosphate. ATP + beta-D-Glucose <=> ADP + beta-D-Glucose 6-phosphate (R01600, EC 2.7.1.2). Catalysed by glucokinase: glcK.
  alpha-D-Glucose <=> Dextrin. Dextrin + H2O <=> D-Glucose + Dextrin (R01791, EC 3.2.1.10). Catalysed by oligo-1,6-glucosidase: malL (GFC30_1665), malL (GFC30_299).
  alpha-D-Glucose 6-phosphate <=> alpha-D-Glucose. Protein N(pi)-phospho-L-histidine + D-Glucose <=> Protein histidine + alpha-D-Glucose 6-phosphate (R02738, EC 2.7.1.199). Catalysed by sugar PTS system EIIA component: ptbA (GFC30_2067); glucose PTS system EIICBA or EIICB component: ptsG (GFC30_1298).
  CTP <=> CMP. CTP + H2O <=> CMP + Diphosphate (R00515, EC 3.6.1.-). Catalysed by nucleoside triphosphate pyrophosphatase: maf (GFC30_2874).
  Cytidine <=> Uridine. Cytidine + H2O <=> Uridine + Ammonia (R01878, EC 3.5.4.5). Catalysed by cytidine deaminase: cdd (GFC30_2686).
  Cytidine <=> Cytosine. Cytidine + Orthophosphate <=> Cytosine + alpha-D-Ribose 1-phosphate (R02296, EC 2.4.2.2). Catalysed by pyrimidine-nucleoside phosphorylase: pdp.
  CMP <=> Cytidine. ATP + Cytidine <=> ADP + CMP (R00513, EC 2.7.1.48). Catalysed by uridine kinase: udk (GFC30_2797).
  CMP <=> Cytidine. UTP + Cytidine <=> UDP + CMP (R00516). Catalysed by uridine kinase: udk.
  CMP <=> Cytidine. GTP + Cytidine <=> GDP + CMP (R00517, EC 2.7.1.48). Catalysed by uridine kinase: udk.
  CMP <=> Cytidine. dATP + Cytidine <=> dADP + CMP (R01548). Catalysed by uridine kinase: udk.
  CMP <=> Cytidine. dGTP + Cytidine <=> dGDP + CMP (R02091). Catalysed by uridine kinase: udk.
  CMP <=> Cytidine. dCTP + Cytidine <=> dCDP + CMP (R02371). Catalysed by uridine kinase: udk.
  CMP <=> Cytidine. dUTP + Cytidine <=> dUDP + CMP (R02372). Catalysed by uridine kinase: udk.
  CDP <=> CMP. ATP + CMP <=> ADP + CDP (R00512, EC 2.7.4.25). Catalysed by CMP/dCMP kinase: cmk (GFC30_2429).
  dUDP <=> dUMP. ATP + dUMP <=> ADP + dUDP (R02098, EC 2.7.4.9). Catalysed by dTMP kinase: tmk.
  dUMP <=> dCMP. dCMP + H2O <=> dUMP + Ammonia (R01663, EC 3.5.4.12). Catalysed by dCMP deaminase: GFC30_2712.
  L-Lysine <=> (3S)-3,6-Diaminohexanoate (R00461, EC 5.4.3.2). Catalysed by lysine 2,3-aminomutase: ablA (GFC30_1859).
  D-Serine <=> Pyruvate. D-Serine <=> Pyruvate + Ammonia (R00221, EC 4.3.1.18). Catalysed by D-serine dehydratase: dsdA (GFC30_805).
  L-Serine <=> Dehydroalanine. L-Serine <=> Dehydroalanine + H2O (R00590, EC 4.3.1.17). Catalysed by L-serine dehydratase: sdaAB, sdaAA.
  L-Serine <=> 5,10-Methylenetetrahydromethanopterin. L-Serine + 5,6,7,8-Tetrahydromethanopterin <=> 5,10-Methylenetetrahydromethanopterin + Glycine + H2O (R09099, EC 2.1.2.1). Catalysed by glycine hydroxymethyltransferase: GFC30_363.
  Uroporphyrinogen I <=> Coproporphyrinogen I. Uroporphyrinogen I <=> Coproporphyrinogen I + 4 CO2 (R04972, EC 4.1.1.37). Catalysed by uroporphyrinogen decarboxylase: hemE.
  Heme <=> Heme O. Heme + H2O + trans,trans-Farnesyl diphosphate <=> Heme O + Diphosphate (R07411, EC 2.5.1.141). Catalysed by heme o synthase: cyoE (GFC30_1381).
  Heme O <=> Heme A. Heme O + H2O + 2 Acceptor <=> Heme A + 2 Reduced acceptor (R07412, EC 1.17.99.9). Catalysed by heme a synthase: ctaA (GFC30_1380).
  Hydroxyproline <=> L-1-Pyrroline-3-hydroxy-5-carboxylate. Hydroxyproline + NAD+ <=> L-1-Pyrroline-3-hydroxy-5-carboxylate + NADH + H+ (R03291, EC 1.5.1.2). Catalysed by pyrroline-5-carboxylate reductase: proC.
  Hydroxyproline <=> L-1-Pyrroline-3-hydroxy-5-carboxylate. Hydroxyproline + NADP+ <=> L-1-Pyrroline-3-hydroxy-5-carboxylate + NADPH + H+ (R03293, EC 1.5.1.2). Catalysed by pyrroline-5-carboxylate reductase: proC.
  alpha-D-Ribose 1-phosphate <=> D-Ribose 5-phosphate (R01057, EC 5.4.2.2, 5.4.2.7). Catalysed by phosphoglucomutase: pgcA; phosphopentomutase: deoB (GFC30_2511).
  UMP <=> UTP. UTP + H2O <=> UMP + Diphosphate (R00662, EC 3.6.1.-). Catalysed by nucleoside triphosphate pyrophosphatase: maf.
  UMP <=> Uracil. UMP + Diphosphate <=> Uracil + 5-Phospho-alpha-D-ribose 1-diphosphate (R00966, EC 2.4.2.9). Catalysed by uracil phosphoribosyltransferase: upp (GFC30_364); pyrimidine operon attenuation protein / uracil phosphoribosyltransferase: pyrR (GFC30_1441).
  UMP <=> Uridine. UTP + Uridine <=> UDP + UMP (R00967). Catalysed by uridine kinase: udk.
  UMP <=> Uridine. GTP + Uridine <=> GDP + UMP (R00968, EC 2.7.1.48). Catalysed by uridine kinase: udk.
  UMP <=> Uridine. ITP + Uridine <=> IDP + UMP (R00970). Catalysed by uridine kinase: udk.
  UMP <=> Uridine. dGTP + Uridine <=> dGDP + UMP (R01880). Catalysed by uridine kinase: udk.
  UMP <=> Uridine. dTTP + Uridine <=> dTDP + UMP (R02097). Catalysed by uridine kinase: udk.
  UMP <=> Uridine. dCTP + Uridine <=> dCDP + UMP (R02327). Catalysed by uridine kinase: udk.
  UMP <=> Uridine. dUTP + Uridine <=> dUDP + UMP (R02332). Catalysed by uridine kinase: udk.
  Thiamin diphosphate <=> Thiamin monophosphate. Thiamin diphosphate + H2O <=> Thiamin monophosphate + Orthophosphate (R00615, EC 3.6.1.-). Catalysed by ribosome biogenesis GTPase / thiamine phosphate phosphatase: rsgA.
  Thiamin diphosphate <=> Thiamin triphosphate. Thiamin diphosphate + ADP <=> Thiamin triphosphate + AMP (R11319, EC 2.7.4.3). Catalysed by adenylate kinase: adk.
  Inositol 1-phosphate <=> myo-Inositol. Inositol 1-phosphate + H2O <=> myo-Inositol + Orthophosphate (R01185, EC 3.1.3.25). Catalysed by myo-inositol-1(or 4)-monophosphatase: GFC30_1366.
  Links Menaquinol and Menaquinone. 2 Menaquinol + Oxygen + n H+ <=> 2 Menaquinone + 2 H2O + n H+ (R09492, EC 7.1.1.5). Catalysed by cytochrome aa3-600 menaquinol oxidase subunit II: qoxA (GFC30_282); cytochrome aa3-600 menaquinol oxidase subunit I: ctaD (GFC30_283); cytochrome aa3-600 menaquinol oxidase subunit III: qoxC (GFC30_284); cytochrome aa3-600 menaquinol oxidase subunit IV: qoxD (GFC30_285).
  Menaquinone <=> Menaquinol. Menaquinone + H+ + NADH <=> Menaquinol + NAD+ (R02964, EC 1.6.5.2). Catalysed by NAD(P)H dehydrogenase (quinone): wrbA (GFC30_945).
  2-Polyprenyl-6-methoxy-1,4-benzoquinone <=> 2-Polyprenyl-3-methyl-6-methoxy-1,4-benzoquinone. 2-Polyprenyl-6-methoxy-1,4-benzoquinone + S-Adenosyl-L-methionine <=> 2-Polyprenyl-3-methyl-6-methoxy-1,4-benzoquinone + S-Adenosyl-L-homocysteine (R08774). Catalysed by demethylmenaquinone methyltransferase / 2-methoxy-6-polyprenyl-1,4-benzoquinol methylase: menG.
  Links Ubiquinol and Ubiquinone. 2 Ubiquinol + Oxygen + 4 H+ <=> 2 Ubiquinone + 2 H2O + 4 H+ (R11325, EC 7.1.1.7). Catalysed by cytochrome bd ubiquinol oxidase subunit I: GFC30_2047, GFC30_973; cytochrome bd ubiquinol oxidase subunit II: cydB (GFC30_2048), GFC30_974.
  L-Homocysteine <=> Hydrogen sulfide. L-Homocysteine + H2O <=> Hydrogen sulfide + Ammonia + 2-Oxobutanoate (R01283, EC 4.4.1.2). Catalysed by cystathionine gamma-lyase / homocysteine desulfhydrase: GFC30_2789.
  meso-2,6-Diaminoheptanedioate <=> UDP-N-acetylmuramoyl-L-alanyl-gamma-D-glutamyl-meso-2,6-diaminopimelate. ATP + UDP-N-acetylmuramoyl-L-alanyl-D-glutamate + meso-2,6-Diaminoheptanedioate <=> ADP + Orthophosphate + UDP-N-acetylmuramoyl-L-alanyl-gamma-D-glutamyl-meso-2,6-diaminopimelate (R02788, EC 6.3.2.13). Catalysed by UDP-N-acetylmuramoyl-L-alanyl-D-glutamate--2,6-diaminopimelate ligase: murE (GFC30_1417).
  UDP-N-acetylmuramoyl-L-alanyl-gamma-D-glutamyl-meso-2,6-diaminopimelate <=> UDP-N-acetylmuramoyl-L-alanyl-D-glutamyl-6-carboxy-L-lysyl-D-alanyl-D-alanine. ATP + UDP-N-acetylmuramoyl-L-alanyl-gamma-D-glutamyl-meso-2,6-diaminopimelate + D-Alanyl-D-alanine <=> ADP + Orthophosphate + UDP-N-acetylmuramoyl-L-alanyl-D-glutamyl-6-carboxy-L-lysyl-D-alanyl-D-alanine (R04617, EC 6.3.2.10). Catalysed by UDP-N-acetylmuramoyl-tripeptide--D-alanyl-D-alanine ligase: murF (GFC30_3320).
  UDP-N-acetylmuramoyl-L-alanyl-D-glutamyl-6-carboxy-L-lysyl-D-alanyl-D-alanine <=> Undecaprenyl-diphospho-N-acetylmuramoyl-L-alanyl-D-glutamyl-meso-2,6-diaminopimeloyl-D-alanyl-D-alanine. UDP-N-acetylmuramoyl-L-alanyl-D-glutamyl-6-carboxy-L-lysyl-D-alanyl-D-alanine + di-trans,poly-cis-Undecaprenyl phosphate <=> UMP + Undecaprenyl-diphospho-N-acetylmuramoyl-L-alanyl-D-glutamyl-meso-2,6-diaminopimeloyl-D-alanyl-D-alanine (R05630, EC 2.7.8.13). Catalysed by phospho-N-acetylmuramoyl-pentapeptide-transferase: mraY (GFC30_1418).
  Undecaprenyl-diphospho-N-acetylmuramoyl-L-alanyl-D-glutamyl-meso-2,6-diaminopimeloyl-D-alanyl-D-alanine <=> Undecaprenyl-diphospho-N-acetylmuramoyl-(N-acetylglucosamine)-L-alanyl-D-glutamyl-meso-2,6-diaminopimeloyl-D-alanyl-D-alanine. Undecaprenyl-diphospho-N-acetylmuramoyl-L-alanyl-D-glutamyl-meso-2,6-diaminopimeloyl-D-alanyl-D-alanine + UDP-N-acetyl-alpha-D-glucosamine <=> Undecaprenyl-diphospho-N-acetylmuramoyl-(N-acetylglucosamine)-L-alanyl-D-glutamyl-meso-2,6-diaminopimeloyl-D-alanyl-D-alanine + UDP (R05032, EC 2.4.1.227). Catalysed by UDP-N-acetylglucosamine--N-acetylmuramyl-(pentapeptide) pyrophosphoryl-undecaprenol N-acetylglucosamine transferase: GFC30_3315.
  Sucrose <=> D-Glucose + D-Fructose. Sucrose + H2O <=> D-Fructose + D-Glucose (R00801, EC 3.2.1.10, 3.2.1.20, 3.2.1.26). Catalysed by oligo-1,6-glucosidase: malL; alpha-glucosidase: gsj (GFC30_994); beta-fructofuranosidase: GFC30_1664.
  alpha,alpha'-Trehalose 6-phosphate <=> D-Glucose. H2O + alpha,alpha'-Trehalose 6-phosphate <=> D-Glucose + D-Glucose 6-phosphate (R00837, EC 3.2.1.93). Catalysed by trehalose-6-phosphate hydrolase: treC (GFC30_2065).
  D-Glucuronolactone <=> D-Glucarate. D-Glucuronolactone + NAD+ + 2 H2O <=> D-Glucarate + NADH + H+ (R02957, EC 1.2.1.3). Catalysed by aldehyde dehydrogenase (NAD+): GFC30_1765, GFC30_736.
  O-Succinyl-L-homoserine <=> 2-Oxobutanoate. O-Succinyl-L-homoserine + H2O <=> 2-Oxobutanoate + Succinate + Ammonia (R00999, EC 2.5.1.48). Catalysed by cystathionine gamma-synthase: GFC30_1201.
  O-Succinyl-L-homoserine <=> L-Homocysteine. O-Succinyl-L-homoserine + Hydrogen sulfide <=> L-Homocysteine + Succinate (R01288, EC 2.5.1.48). Catalysed by cystathionine gamma-synthase: GFC30_1201.
  Indole-3-acetaldehyde <=> Indole-3-acetate. Indole-3-acetaldehyde + NAD+ + H2O <=> Indole-3-acetate + NADH + H+ (R02678, EC 1.2.1.3). Catalysed by aldehyde dehydrogenase (NAD+): GFC30_1765, GFC30_736.
  L-Tryptophan <=> Indolepyruvate. L-Tryptophan + H2O + Oxygen <=> Indolepyruvate + Ammonia + Hydrogen peroxide (R00677, EC 1.4.3.2). Catalysed by L-amino-acid oxidase: GFC30_2310.
  L-Formylkynurenine <=> Formylanthranilate. L-Formylkynurenine + H2O <=> Formylanthranilate + L-Alanine (R03936, EC 3.7.1.3). Catalysed by kynureninase: kynU.
  Formylanthranilate <=> Anthranilate. Formylanthranilate + H2O <=> Formate + Anthranilate (R00988, EC 3.5.1.9). Catalysed by arylformamidase: GFC30_2536.
  Anthranilate <=> L-Kynurenine. L-Kynurenine + H2O <=> Anthranilate + L-Alanine (R00987, EC 3.7.1.3). Catalysed by kynureninase: kynU.
  Nicotinate D-ribonucleotide <=> Nicotinate. Nicotinate D-ribonucleotide + Diphosphate + ADP + Orthophosphate <=> Nicotinate + 5-Phospho-alpha-D-ribose 1-diphosphate + ATP + H2O + H+ (R01724, EC 6.3.4.21). Catalysed by nicotinate phosphoribosyltransferase: GFC30_3108.
  Nicotinate D-ribonucleoside <=> Nicotinate. Nicotinate D-ribonucleoside + Orthophosphate <=> Nicotinate + alpha-D-Ribose 1-phosphate + H+ (R02295, EC 2.4.2.1). Catalysed by purine-nucleoside phosphorylase: GFC30_2510; purine-nucleoside phosphorylase: deoD.
  NAD+ <=> NADP+. ATP + NAD+ <=> ADP + NADP+ (R00104, EC 2.7.1.23). Catalysed by NAD+ kinase: GFC30_1166, GFC30_3084.
  NAD+ <=> Nicotinamide. NAD+ + Histone N6-acetyl-L-lysine + H2O <=> Nicotinamide + Histone-L-lysine + O-Acetyl-ADP-ribose + H+ (R10633, EC 2.3.1.286). Catalysed by NAD-dependent protein deacetylase/lipoamidase: cobB (GFC30_2246).
  NAD+ <=> Nicotinamide. NAD+ + Protein N6-acetyl-L-lysine + H2O <=> Nicotinamide + Protein lysine + O-Acetyl-ADP-ribose + H+ (R10634, EC 2.3.1.286). Catalysed by NAD-dependent protein deacetylase/lipoamidase: cobB.
  dGDP <=> dGTP. dGTP + Pyruvate <=> dGDP + Phosphoenolpyruvate (R01858, EC 2.7.1.40). Catalysed by pyruvate kinase: pyk, GFC30_593.
  dGDP <=> dGMP. ATP + dGMP <=> ADP + dGDP (R02090, EC 2.7.4.8). Catalysed by guanylate kinase: gmk.
  dCDP <=> dCMP. ATP + dCMP <=> ADP + dCDP (R01665, EC 2.7.4.25). Catalysed by CMP/dCMP kinase: cmk.
  4-Methyl-2-oxopentanoate <=> L-Leucine. L-Leucine + H2O + NAD+ <=> 4-Methyl-2-oxopentanoate + Ammonia + NADH + H+ (R01088, EC 1.4.1.9). Catalysed by leucine dehydrogenase: ldh.
  Links Enzyme N6-(lipoyl)lysine + 4-Methyl-2-oxopentanoate and [Dihydrolipoyllysine-residue (2-methylpropanoyl)transferase] S-(3-methylbutanoyl)dihydrolipoyllysine. 4-Methyl-2-oxopentanoate + Enzyme N6-(lipoyl)lysine <=> [Dihydrolipoyllysine-residue (2-methylpropanoyl)transferase] S-(3-methylbutanoyl)dihydrolipoyllysine + CO2 (R01702, EC 1.2.4.4). Catalysed by 2-oxoisovalerate dehydrogenase E1 component subunit alpha: pdhA, GFC30_2567; 2-oxoisovalerate dehydrogenase E1 component subunit beta: GFC30_1774, bfmBAB.
  L-Alanine <=> Pyruvate. L-Alanine + NAD+ + H2O <=> Pyruvate + Ammonia + NADH + H+ (R00396, EC 1.4.1.1). Catalysed by alanine dehydrogenase: ald (GFC30_290).
  L-Alanine <=> D-Alanine (R00401, EC 5.1.1.1). Catalysed by alanine racemase: alr (GFC30_3326).
  N(omega)-Hydroxyarginine <=> Nitric oxide. 2 N(omega)-Hydroxyarginine + Reduced flavodoxin + 2 Oxygen <=> 2 L-Citrulline + 2 Nitric oxide + Oxidized flavodoxin + 2 H2O (R11713, EC 1.14.14.47). Catalysed by nitric-oxide synthase, bacterial: nos (GFC30_793).
  L-Arginine <=> N(omega)-Hydroxyarginine. 2 L-Arginine + 2 Reduced flavodoxin + 2 Oxygen <=> 2 N(omega)-Hydroxyarginine + 2 Oxidized flavodoxin + 2 H2O (R11712, EC 1.14.14.47). Catalysed by nitric-oxide synthase, bacterial: nos.
  L-Citrulline <=> L-Arginine. 2 L-Arginine + 3 Reduced flavodoxin + 4 Oxygen <=> 2 L-Citrulline + 2 Nitric oxide + 3 Oxidized flavodoxin + 4 H2O (R11711, EC 1.14.14.47). Catalysed by nitric-oxide synthase, bacterial: nos.
  Indole <=> L-Tryptophan. L-Serine + Indole <=> L-Tryptophan + H2O (R00674, EC 4.2.1.20). Catalysed by tryptophan synthase alpha chain: trpA; tryptophan synthase beta chain: trpB.
  D-Gluconic acid <=> 6-Phospho-D-gluconate. ATP + D-Gluconic acid <=> ADP + 6-Phospho-D-gluconate (R01737, EC 2.7.1.12). Catalysed by gluconokinase: gntK (GFC30_2163).
  O-Phospho-L-serine <=> L-Cysteine. O-Phospho-L-serine + Hydrogen sulfide <=> L-Cysteine + Orthophosphate (R07274, EC 2.5.1.47). Catalysed by cysteine synthase: cysK.
  Thymine <=> Thymidine. Thymidine + Orthophosphate <=> Thymine + 2-Deoxy-D-ribose 1-phosphate (R01570, EC 2.4.2.2). Catalysed by pyrimidine-nucleoside phosphorylase: pdp.
  Thymidine <=> dTMP. ATP + Thymidine <=> ADP + dTMP (R01567, EC 2.7.1.21). Catalysed by thymidine kinase: GFC30_347.
  dTTP <=> dTMP. dTTP + H2O <=> dTMP + Diphosphate (R11323, EC 3.6.1.-). Catalysed by nucleoside triphosphate pyrophosphatase: maf.
  7,8-Diaminononanoate <=> 8-Amino-7-(carboxyamino)nonanoate. 7,8-Diaminononanoate + CO2 <=> 8-Amino-7-(carboxyamino)nonanoate (R12933, EC 6.3.3.3). Catalysed by dethiobiotin synthetase: bioD.
  3-Hydroxypimeloyl-CoA <=> 3-Oxopimeloyl-CoA. 3-Hydroxypimeloyl-CoA + NAD+ <=> 3-Oxopimeloyl-CoA + NADH + H+ (R05305, EC 1.1.1.35). Catalysed by 3-hydroxyacyl-CoA dehydrogenase: GFC30_603.
  3-Oxopimeloyl-CoA <=> Glutaryl-CoA. 3-Oxopimeloyl-CoA + CoA <=> Glutaryl-CoA + Acetyl-CoA (R05586, EC 2.3.1.16). Catalysed by acetyl-CoA acyltransferase: GFC30_1614, GFC30_604.
  Biotin <=> Biotinyl-5'-AMP. ATP + Biotin <=> Diphosphate + Biotinyl-5'-AMP (R01074, EC 6.3.4.15). Catalysed by BirA family transcriptional regulator, biotin operon repressor / biotin---[acetyl-CoA-carboxylase] ligase: GFC30_2374.
  Biotinyl-5'-AMP <=> Holo-[carboxylase]. Biotinyl-5'-AMP + Apo-[carboxylase] <=> AMP + Holo-[carboxylase] (R05145, EC 6.3.4.15). Catalysed by BirA family transcriptional regulator, biotin operon repressor / biotin---[acetyl-CoA-carboxylase] ligase: GFC30_2374.
  Urea <=> HCO3-. Urea + 2 H2O <=> HCO3- + 2 Ammonia (R13420, EC 3.5.1.5). Catalysed by urease subunit alpha: ureC (GFC30_1684); urease subunit beta: ureB (GFC30_1683); urease subunit gamma: ureA (GFC30_1682).
  Starch <=> Dextrin. Starch <=> Dextrin + Maltose (R02112, EC 3.2.1.1, 3.2.1.133). Catalysed by alpha-amylase: amyS (GFC30_468); cyclomaltodextrinase / maltogenic alpha-amylase / neopullulanase: nplT (GFC30_1078).
  Cyclomaltodextrin <=> Maltodextrin. Cyclomaltodextrin + H2O <=> Maltodextrin (R03122, EC 3.2.1.54). Catalysed by cyclomaltodextrinase / maltogenic alpha-amylase / neopullulanase: nplT.
  Maltodextrin <=> Maltose. Maltodextrin + H2O <=> Maltose (R11262, EC 3.2.1.1, 3.2.1.133). Catalysed by alpha-amylase: amyS; cyclomaltodextrinase / maltogenic alpha-amylase / neopullulanase: nplT.
  Maltose <=> D-Glucose. Maltose + H2O <=> 2 D-Glucose (R00028, EC 3.2.1.20). Catalysed by alpha-glucosidase: gsj.
